Chloroalkane and chloroalkene degradation in Halothece sp. (strain PCC 7418)
Subsystem of Path2Models BMID000000142266, a genome-scale metabolic model of Halothece sp. (strain PCC 7418). It holds 3 reactions and 7 genes.
The model assigns no subsystems; reactions are grouped by the KEGG pathway of their KEGG reaction, so a group may be only a fragment of its pathway. Arrows are two-way because the pipeline did not curate directions.

- 2 H(+) + reduced ferredoxin + H2O + ATP + acetylene <-> oxidized ferredoxin + ADP + phosphate + ethene in the intracellular. reduced ferredoxin:acetylene oxidoreductase (ATP-hydrolysing) (EC 1.18.6.1), encoded by PCC7418_1785 or PCC7418_1786 or PCC7418_1787 or PCC7418_1794.
- H(+) + NADH(2-) + trans-3-Chloroallyl aldehyde <-> 3-chloroprop-2-en-1-ol + NAD(+) in the intracellular. trans-3-Chloro-2-propene-1-ol:NAD+ oxidoreductase (EC 1.1.1.1), encoded by PCC7418_0532 or PCC7418_2959 or PCC7418_3313.
- H(+) + NADH(2-) + cis-3-Chloroallyl aldehyde <-> cis-3-chloroprop-2-en-1-ol + NAD(+) in the intracellular. cis-3-chloro-2-propene-1-ol:NAD+ oxidoreductase (EC 1.1.1.1), encoded by PCC7418_0532 or PCC7418_2959 or PCC7418_3313.

Genes: PCC7418_1785, PCC7418_1786, PCC7418_1787, PCC7418_1794, PCC7418_0532, PCC7418_2959, PCC7418_3313